One subsystem of ecModel_batch (SysBioChalmers/EnzymeConstrained_humanModels), a genome-scale metabolic model of Homo sapiens: 443 reactions and 142 genes (part 1 of 2).

reaction | equation | compartment | EC | gene rule | PMID
(No1) | ATP [mitochondria] + H2O [mitochondria] + 6.6934e-07 prot_Q9BY32 [extracellular] → AMP [mitochondria] + H+ [mitochondria] + PPi [mitochondria] | several | - | ITPA | -
(arm) | ADP + H2O → pmet_HMR_3999 | extracellular | - | ENTPD1 or ENTPD3 | -
(No1) | 3.5935e-06 prot_P49961 + pmet_HMR_3999 → AMP + H+ + Pi | extracellular | - | ENTPD1 | -
(No2) | 3.5935e-06 prot_O75355 + pmet_HMR_3999 → AMP + H+ + Pi | extracellular | - | ENTPD3 | -
(No1) | ATP [cytosol] + thymidine [cytosol] + 9.8503e-07 prot_P04183 [extracellular] → ADP [cytosol] + dTMP [cytosol] + H+ [cytosol] | several | - | TK1 | -
(arm) | H2O + UTP → pmet_HMR_4061 | extracellular | - | ENTPD1 or ENTPD3 | -
(No1) | 2.6864e-06 prot_P49961 + pmet_HMR_4061 → H+ + Pi + UDP | extracellular | - | ENTPD1 | -
(No2) | 2.6864e-06 prot_O75355 + pmet_HMR_4061 → H+ + Pi + UDP | extracellular | - | ENTPD3 | -
(arm) | adenosine + ATP → pmet_HMR_4083 | mitochondria | - | ADK or DCK | -
(No1) | 0.00055556 prot_P55263 [extracellular] + pmet_HMR_4083 [mitochondria] → ADP [mitochondria] + AMP [mitochondria] + H+ [mitochondria] | several | - | ADK | -
(No2) | 0.00069444 prot_P27707 [extracellular] + pmet_HMR_4083 [mitochondria] → ADP [mitochondria] + AMP [mitochondria] + H+ [mitochondria] | several | - | DCK | -
(arm) | GTP + H2O → pmet_HMR_4136 | extracellular | - | DNM2 or DNM1L or EEF1A2 or DNM1 or ENTPD1 or EFL1 or EEF1A1 or GFM2 or EEF2 or ENTPD3 or GFM1 or CANT1 or TUFM or ENTPD5 or ENTPD4 or ENTPD6 | -
(No1) | pmet_HMR_4136 + 0.00015873 prot_P50570 → GDP + H+ + Pi | extracellular | - | DNM2 | -
(No2) | pmet_HMR_4136 + 0.00015873 prot_O00429 → GDP + H+ + Pi | extracellular | - | DNM1L | -
(No3) | pmet_HMR_4136 + 0.00015873 prot_Q05639 → GDP + H+ + Pi | extracellular | - | EEF1A2 | -
(No4) | pmet_HMR_4136 + 0.00015873 prot_Q05193 → GDP + H+ + Pi | extracellular | - | DNM1 | -
(No5) | 3.4336e-06 prot_P49961 + pmet_HMR_4136 → GDP + H+ + Pi | extracellular | - | ENTPD1 | -
(No6) | pmet_HMR_4136 + 0.00015873 prot_Q7Z2Z2 → GDP + H+ + Pi | extracellular | - | EFL1 | -
(No7) | pmet_HMR_4136 + 0.00015873 prot_P68104 → GDP + H+ + Pi | extracellular | - | EEF1A1 | -
(No8) | pmet_HMR_4136 + 0.00015873 prot_Q969S9 → GDP + H+ + Pi | extracellular | - | GFM2 | -
(No9) | pmet_HMR_4136 + 0.00015873 prot_P13639 → GDP + H+ + Pi | extracellular | - | EEF2 | -
(No10) | 3.4336e-06 prot_O75355 + pmet_HMR_4136 → GDP + H+ + Pi | extracellular | - | ENTPD3 | -
(No11) | pmet_HMR_4136 + 0.00015873 prot_Q96RP9 → GDP + H+ + Pi | extracellular | - | GFM1 | -
(No12) | 1.1671e-06 prot_Q8WVQ1 + pmet_HMR_4136 → GDP + H+ + Pi | extracellular | - | CANT1 | -
(No13) | pmet_HMR_4136 + 0.00015873 prot_P49411 → GDP + H+ + Pi | extracellular | - | TUFM | -
(No14) | 7.2527e-08 prot_O75356 + pmet_HMR_4136 → GDP + H+ + Pi | extracellular | - | ENTPD5 | -
(No15) | 1.1671e-06 prot_Q9Y227 + pmet_HMR_4136 → GDP + H+ + Pi | extracellular | - | ENTPD4 | -
(No16) | 1.1671e-06 prot_O75354 + pmet_HMR_4136 → GDP + H+ + Pi | extracellular | - | ENTPD6 | -
(arm) | ATP + cytidine → pmet_HMR_4180 | cytosol | - | UCK1 or UCK2 or UCKL1 | -
(No1) | 8.6806e-05 prot_Q9HA47 [extracellular] + pmet_HMR_4180 [cytosol] → ADP [cytosol] + CMP [cytosol] + H+ [cytosol] | several | - | UCK1 | -
(No2) | 8.6806e-05 prot_Q9BZX2 [extracellular] + pmet_HMR_4180 [cytosol] → ADP [cytosol] + CMP [cytosol] + H+ [cytosol] | several | - | UCK2 | -
(No3) | 8.6806e-05 prot_Q9NWZ5 [extracellular] + pmet_HMR_4180 [cytosol] → ADP [cytosol] + CMP [cytosol] + H+ [cytosol] | several | - | UCKL1 | -
(arm) | ATP + H+ + sulfate → pmet_HMR_4185 | cytosol | - | PAPSS1 or PAPSS2 | -
(No1) | pmet_HMR_4185 [cytosol] + 6.3131e-05 prot_O43252 [extracellular] → adenylyl sulfate [cytosol] + PPi [cytosol] | several | - | PAPSS1 | -
(arm) | adenylyl sulfate + ATP → pmet_HMR_4186 | cytosol | - | PAPSS1 or PAPSS2 | -
(No1) | 6.3131e-05 prot_O43252 [extracellular] + pmet_HMR_4186 [cytosol] → ADP [cytosol] + H+ [cytosol] + PAPS [cytosol] | several | - | PAPSS1 | -
(No2) | 6.3131e-05 prot_O95340 [extracellular] + pmet_HMR_4186 [cytosol] → ADP [cytosol] + H+ [cytosol] + PAPS [cytosol] | several | - | PAPSS2 | -
(No2) | pmet_HMR_4185 [cytosol] + 6.3131e-05 prot_O95340 [extracellular] → adenylyl sulfate [cytosol] + PPi [cytosol] | several | - | PAPSS2 | -
(arm) | H2O + IDP → pmet_HMR_4342 | extracellular | - | ENTPD1 or ENTPD3 or CANT1 or ENTPD5 or ENTPD4 or ENTPD6 | -
(No1) | 3.4766e-06 prot_P49961 + pmet_HMR_4342 → H+ + IMP + Pi | extracellular | - | ENTPD1 | -
(No2) | 3.4766e-06 prot_O75355 + pmet_HMR_4342 → H+ + IMP + Pi | extracellular | - | ENTPD3 | -
(No3) | 1.1671e-06 prot_Q8WVQ1 + pmet_HMR_4342 → H+ + IMP + Pi | extracellular | - | CANT1 | -
(No4) | 7.2527e-08 prot_O75356 + pmet_HMR_4342 → H+ + IMP + Pi | extracellular | - | ENTPD5 | -
(No5) | 1.1671e-06 prot_Q9Y227 + pmet_HMR_4342 → H+ + IMP + Pi | extracellular | - | ENTPD4 | -
(No6) | 1.1671e-06 prot_O75354 + pmet_HMR_4342 → H+ + IMP + Pi | extracellular | - | ENTPD6 | -
(No1) | ATP [mitochondria] + thymidine [mitochondria] + 9.8503e-07 prot_O00142 [extracellular] → ADP [mitochondria] + dTMP [mitochondria] + H+ [mitochondria] | several | - | TK2 | -
(No1) | ATP [mitochondria] + deoxyguanosine [mitochondria] + 9.2593e-05 prot_Q16854 [extracellular] → ADP [mitochondria] + dGMP [mitochondria] + H+ [mitochondria] | several | - | DGUOK | -
(No1) | ATP [cytosol] + deoxyadenosine [cytosol] + 1.5432e-06 prot_P00813 [extracellular] → ADP [cytosol] + dAMP [cytosol] + H+ [cytosol] | several | - | ADA | -
(reversible) (No1) | dAMP [cytosol] + dATP [cytosol] + 3.1584e-07 prot_Q9Y6K8 [extracellular] → 2 dADP [cytosol] | several | - | AK5 | -
(No1) | 2 dADP [cytosol] + 3.1584e-07 prot_Q9Y6K8 [extracellular] → dAMP [cytosol] + dATP [cytosol] | several | - | AK5 | -
(arm) | 0.3 dATP + 0.2 dCTP + 0.2 dGTP + 0.3 dTTP → pmet_HMR_7160 | cytosol | - | (POLE4 and POLE3) or (POLD1 and POLD3 and POLD2 and POLD4) or (POLA2 and POLA1) or (POLA2 and POLD1 and POLD3 and POLE2 and POLA1 and POLD2 and POLE4 and POLE3 and POLD4 and POLE) or REV3L or POLQ or POLB or POLI or RFC5 or TENT4A or POLK or POLM or MYBBP1A or POLG or POLL or POLH or POLG2 | -
(No1) | pmet_HMR_7160 [cytosol] + 0.0067751 prot_Q9NR33 [extracellular] + 0.0067751 prot_Q9NRF9 [extracellular] → DNA [cytosol] + PPi [cytosol] | several | - | POLE4 and POLE3 | -
(arm) | DNA + H2O → pmet_HMR_7163 | cytosol | - | (RAD1 and RAD9A) or ENSG00000164053 or TREX1 | -
(No1) | pmet_HMR_7163 [cytosol] + 0.0010643 prot_O60671 [extracellular] + 0.0010643 prot_Q99638 [extracellular] → 0.3 dAMP [cytosol] + 0.2 dCMP [cytosol] + 0.2 dGMP [cytosol] + 0.3 dTMP [cytosol] | several | - | RAD1 and RAD9A | -
(No1) | dCMP [cytosol] + H2O [cytosol] + 2.8935e-07 prot_P32321 [extracellular] → dUMP [cytosol] + NH3 [cytosol] | several | - | DCTD | -
(reversible) (No1) | ATP [cytosol] + dUMP [cytosol] + 5.787e-05 prot_P23919 [extracellular] → ADP [cytosol] + dUDP [cytosol] | several | - | DTYMK | -
(No1) | dUDP [cytosol] + H2O [cytosol] + 4.2735e-06 prot_P33316 [extracellular] → dUMP [cytosol] + H+ [cytosol] + Pi [cytosol] | several | - | DUT | -
(No1) | ADP [cytosol] + dUDP [cytosol] + 5.787e-05 prot_P23919 [extracellular] → ATP [cytosol] + dUMP [cytosol] | several | - | DTYMK | -
(reversible) (No1) | dCMP [cytosol] + dGTP [cytosol] + 3.8052e-06 prot_P30085 [extracellular] → dCDP [cytosol] + dGDP [cytosol] | several | - | CMPK1 | -
(No1) | dCDP [cytosol] + H2O [cytosol] + 2.9869e-05 prot_Q9H773 [extracellular] → dCMP [cytosol] + H+ [cytosol] + Pi [cytosol] | several | - | DCTPP1 | -
(reversible) (No1) | dCMP [cytosol] + dCTP [cytosol] + 3.8052e-06 prot_P30085 [extracellular] → 2 dCDP [cytosol] | several | - | CMPK1 | -
(No1) | dCDP [cytosol] + UDP [cytosol] + 1.4775e-06 prot_P30085 [extracellular] → dCTP [cytosol] + UMP [cytosol] | several | - | CMPK1 | -
(reversible) (No1) | dCTP [cytosol] + UMP [cytosol] + 1.4775e-06 prot_P30085 [extracellular] → dCDP [cytosol] + UDP [cytosol] | several | - | CMPK1 | -
(No1) | dCDP [cytosol] + dGDP [cytosol] + 1.4775e-06 prot_P30085 [extracellular] → dCMP [cytosol] + dGTP [cytosol] | several | - | CMPK1 | -
(reversible) (No1) | dATP [cytosol] + dCMP [cytosol] + 3.8052e-06 prot_P30085 [extracellular] → dADP [cytosol] + dCDP [cytosol] | several | - | CMPK1 | -
(No1) | dADP [cytosol] + UDP [cytosol] + 1.4775e-06 prot_P30085 [extracellular] → dATP [cytosol] + UMP [cytosol] | several | - | CMPK1 | -
(reversible) (No1) | dATP [cytosol] + UMP [cytosol] + 1.4775e-06 prot_P30085 [extracellular] → dADP [cytosol] + UDP [cytosol] | several | - | CMPK1 | -
(No1) | dADP [cytosol] + dCDP [cytosol] + 1.4775e-06 prot_P30085 [extracellular] → dATP [cytosol] + dCMP [cytosol] | several | - | CMPK1 | -
(reversible) (No1) | CMP [cytosol] + dATP [cytosol] + 2.1368e-06 prot_P30085 [extracellular] → CDP [cytosol] + dADP [cytosol] | several | - | CMPK1 | -
(No1) | CDP [cytosol] + GDP [cytosol] + 7.3099e-06 prot_P30085 [extracellular] → CMP [cytosol] + GTP [cytosol] | several | - | CMPK1 | -
(No1) | ADP [cytosol] + CDP [cytosol] + 1.4775e-06 prot_P30085 [extracellular] → ATP [cytosol] + CMP [cytosol] | several | - | CMPK1 | -
(arm) | 0.18 ADP + 0.3 CDP + 0.34 GDP + 0.18 UDP → pmet_HMR_7162 | cytosol | - | (POLR3G or POLR3GL) and (PAPOLA or PAPOLG or TENT2) and (TUT7 or TUT4 or TUT1) and (ENSG00000181222 or ENSG00000284832) and (POLR3E or ENSG00000284282) and (POLR1H or ENSG00000206502 or ENSG00000224859 or ENSG00000233795 or ENSG00000235176 or ENSG00000235443 or ENSG00000236808 or ENSG00000236949) and POLR2J and POLR3B and POLR2B and POLR1A and POLR2E and POLRMT and POLR2F and POLR3H and POLR2C and POLR2I and MTPAP and POLR1B and POLR3F and POLR1E and POLR2D and POLR2K and POLR3A and POLR3K and POLR2H and POLR2G and POLR3D and POLR1C and POLR2L and POLR3C and ENSG00000186184 | -
(No1) | 0.0015432 prot_O15318 [extracellular] + pmet_HMR_7162 [cytosol] → Pi [cytosol] + RNA [cytosol] | several | - | POLR3G | -
(arm) | H2O + RNA → pmet_HMR_7164 | cytosol | - | (RAD1 and RAD9A) or ENSG00000164053 or TREX1 | -
(No1) | 0.0010643 prot_O60671 [extracellular] + 0.0010643 prot_Q99638 [extracellular] + pmet_HMR_7164 [cytosol] → 0.18 AMP [cytosol] + 0.3 CMP [cytosol] + 0.34 GMP [cytosol] + 0.18 UMP [cytosol] | several | - | RAD1 and RAD9A | -
(reversible) (No1) | CTP [cytosol] + UMP [cytosol] + 1.4775e-06 prot_P30085 [extracellular] → CDP [cytosol] + UDP [cytosol] | several | - | CMPK1 | -
(No1) | CDP [cytosol] + UDP [cytosol] + 1.4775e-06 prot_P30085 [extracellular] → CTP [cytosol] + UMP [cytosol] | several | - | CMPK1 | -
(arm) | 0.18 ATP + 0.3 CTP + 0.34 GTP + 0.18 UTP → pmet_HMR_7161 | cytosol | - | (POLR3G or POLR3GL) and (PAPOLA or PAPOLG or TENT2) and (TUT7 or TUT4 or TUT1) and (ENSG00000181222 or ENSG00000284832) and (POLR3E or ENSG00000284282) and (POLR1H or ENSG00000206502 or ENSG00000224859 or ENSG00000233795 or ENSG00000235176 or ENSG00000235443 or ENSG00000236808 or ENSG00000236949) and POLR2J and POLR3B and POLR2B and POLR1A and POLR2E and POLRMT and POLR2F and POLR3H and POLR2C and POLR2I and MTPAP and POLR1B and POLR3F and POLR1E and POLR2D and POLR2K and POLR3A and POLR3K and POLR2H and POLR2G and POLR3D and POLR1C and POLR2L and POLR3C and ENSG00000186184 | -
(No1) | pmet_HMR_7161 [cytosol] + 9.2764e-07 prot_O15318 [extracellular] → PPi [cytosol] + RNA [cytosol] | several | - | POLR3G | -
(No2) | pmet_HMR_7161 [cytosol] + 0.00051546 prot_P51003 [extracellular] + 0.00051546 prot_Q9BT43 [extracellular] → PPi [cytosol] + RNA [cytosol] | several | - | POLR3GL and PAPOLA | -
(No3) | pmet_HMR_7161 [cytosol] + 0.00051546 prot_Q9BWT3 [extracellular] → PPi [cytosol] + RNA [cytosol] | several | - | PAPOLG | -
(No4) | pmet_HMR_7161 [cytosol] + 0.00051546 prot_Q5VYS8 [extracellular] + 0.00051546 prot_Q6PIY7 [extracellular] → PPi [cytosol] + RNA [cytosol] | several | - | TENT2 and TUT7 | -
(No5) | pmet_HMR_7161 [cytosol] + 0.091174 prot_Q5TAX3 [extracellular] → PPi [cytosol] + RNA [cytosol] | several | - | TUT4 | -
(No6) | pmet_HMR_7161 [cytosol] + 9.2764e-07 prot_P24928 [extracellular] + 9.2764e-07 prot_Q9H6E5 [extracellular] → PPi [cytosol] + RNA [cytosol] | several | - | TUT1 and ENSG00000181222 | -
(No7) | pmet_HMR_7161 [cytosol] + 9.2764e-07 prot_Q9NVU0 [extracellular] → PPi [cytosol] + RNA [cytosol] | several | - | POLR3E | -
(No8) | pmet_HMR_7161 [cytosol] + 9.2764e-07 prot_Q9P1U0 [extracellular] → PPi [cytosol] + RNA [cytosol] | several | - | POLR1H | -
(No9) | 9.2764e-07 prot_Q9Y535 [extracellular] + pmet_HMR_7161 [cytosol] + 9.2764e-07 prot_O00411 [extracellular] + 9.2764e-07 prot_O14802 [extracellular] + 9.2764e-07 prot_O15160 [extracellular] + 9.2764e-07 prot_O15514 [extracellular] + 9.2764e-07 prot_O95602 [extracellular] + 9.2764e-07 prot_P05423 [extracellular] + 9.2764e-07 prot_P19387 [extracellular] + 9.2764e-07 prot_P19388 [extracellular] + 9.2764e-07 prot_P30876 [extracellular] + 9.2764e-07 prot_P36954 [extracellular] + 9.2764e-07 prot_P52434 [extracellular] + 9.2764e-07 prot_P52435 [extracellular] + 9.2764e-07 prot_P53803 [extracellular] + 9.2764e-07 prot_P61218 [extracellular] + 9.2764e-07 prot_P62487 [extracellular] + 9.2764e-07 prot_P62875 [extracellular] + 9.2764e-07 prot_Q9BUI4 [extracellular] + 9.2764e-07 prot_Q9GZS1 [extracellular] + 9.2764e-07 prot_Q9H1D9 [extracellular] + 9.2764e-07 prot_Q9H9Y6 [extracellular] + 9.2764e-07 prot_Q9NVV4 [extracellular] + 9.2764e-07 prot_Q9NW08 [extracellular] + 9.2764e-07 prot_Q9Y2Y1 [extracellular] → PPi [cytosol] + RNA [cytosol] | several | - | - | -
(reversible) (No1) | CTP [cytosol] + dCMP [cytosol] + 3.8052e-06 prot_P30085 [extracellular] → CDP [cytosol] + dCDP [cytosol] | several | - | CMPK1 | -
(No1) | CDP [cytosol] + dGDP [cytosol] + 1.4775e-06 prot_P30085 [extracellular] → CMP [cytosol] + dGTP [cytosol] | several | - | CMPK1 | -
(reversible) (No1) | dGTP [cytosol] + UMP [cytosol] + 1.4775e-06 prot_P30085 [extracellular] → dGDP [cytosol] + UDP [cytosol] | several | - | CMPK1 | -
(No1) | dGDP [cytosol] + UDP [cytosol] + 1.4775e-06 prot_P30085 [extracellular] → dGTP [cytosol] + UMP [cytosol] | several | - | CMPK1 | -
(reversible) (No1) | CMP [cytosol] + dGTP [cytosol] + 2.1368e-06 prot_P30085 [extracellular] → CDP [cytosol] + dGDP [cytosol] | several | - | CMPK1 | -
(No1) | CDP [cytosol] + dCDP [cytosol] + 1.4775e-06 prot_P30085 [extracellular] → CTP [cytosol] + dCMP [cytosol] | several | - | CMPK1 | -
(reversible) (No1) | CMP [cytosol] + CTP [cytosol] + 2.1368e-06 prot_P30085 [extracellular] → 2 CDP [cytosol] | several | - | CMPK1 | -
(No1) | 2 CDP [cytosol] + 1.4775e-06 prot_P30085 [extracellular] → CMP [cytosol] + CTP [cytosol] | several | - | CMPK1 | -
(No1) | CDP [cytosol] + UDP [cytosol] + 1.4775e-06 prot_P30085 [extracellular] → CMP [cytosol] + UTP [cytosol] | several | - | CMPK1 | -
(reversible) (No1) | UMP [cytosol] + UTP [cytosol] + 1.4775e-06 prot_P30085 [extracellular] → 2 UDP [cytosol] | several | - | CMPK1 | -
(reversible) (No1) | dCMP [cytosol] + UTP [cytosol] + 3.8052e-06 prot_P30085 [extracellular] → dCDP [cytosol] + UDP [cytosol] | several | - | CMPK1 | -
(No1) | 2 dCDP [cytosol] + 1.4775e-06 prot_P30085 [extracellular] → dCMP [cytosol] + dCTP [cytosol] | several | - | CMPK1 | -
(reversible) (No1) | dCMP [cytosol] + GTP [cytosol] + 5.623e-06 prot_Q9Y6K8 [extracellular] → dCDP [cytosol] + GDP [cytosol] | several | - | AK5 | -
(No1) | dCDP [cytosol] + UDP [cytosol] + 1.4775e-06 prot_P30085 [extracellular] → dCMP [cytosol] + UTP [cytosol] | several | - | CMPK1 | -
(reversible) (No1) | CMP [cytosol] + UTP [cytosol] + 2.1368e-06 prot_P30085 [extracellular] → CDP [cytosol] + UDP [cytosol] | several | - | CMPK1 | -
(No1) | CDP [cytosol] + dADP [cytosol] + 1.4775e-06 prot_P30085 [extracellular] → CMP [cytosol] + dATP [cytosol] | several | - | CMPK1 | -
(No1) | CDP [cytosol] + dCDP [cytosol] + 1.4775e-06 prot_P30085 [extracellular] → CMP [cytosol] + dCTP [cytosol] | several | - | CMPK1 | -
(reversible) (No1) | CMP [cytosol] + dCTP [cytosol] + 2.1368e-06 prot_P30085 [extracellular] → CDP [cytosol] + dCDP [cytosol] | several | - | CMPK1 | -
(No1) | dCDP [cytosol] + GDP [cytosol] + 7.3099e-06 prot_Q9Y6K8 [extracellular] → dCMP [cytosol] + GTP [cytosol] | several | - | AK5 | -
(reversible) (No1) | GTP [cytosol] + UMP [cytosol] + 1.4775e-06 prot_P30085 [extracellular] → GDP [cytosol] + UDP [cytosol] | several | - | CMPK1 | -
(No2) | 0.0010643 prot_Q8WXE1 [extracellular] + pmet_HMR_7164 [cytosol] → 0.18 AMP [cytosol] + 0.3 CMP [cytosol] + 0.34 GMP [cytosol] + 0.18 UMP [cytosol] | several | - | ENSG00000164053 | -
(No3) | 0.0010643 prot_Q9NSU2 [extracellular] + pmet_HMR_7164 [cytosol] → 0.18 AMP [cytosol] + 0.3 CMP [cytosol] + 0.34 GMP [cytosol] + 0.18 UMP [cytosol] | several | - | TREX1 | -
(No2) | 0.0015432 prot_P51003 [extracellular] + 0.0015432 prot_Q9BT43 [extracellular] + pmet_HMR_7162 [cytosol] → Pi [cytosol] + RNA [cytosol] | several | - | POLR3GL and PAPOLA | -
(No3) | 0.0015432 prot_Q9BWT3 [extracellular] + pmet_HMR_7162 [cytosol] → Pi [cytosol] + RNA [cytosol] | several | - | PAPOLG | -
(No4) | 0.0015432 prot_Q5VYS8 [extracellular] + 0.0015432 prot_Q6PIY7 [extracellular] + pmet_HMR_7162 [cytosol] → Pi [cytosol] + RNA [cytosol] | several | - | TENT2 and TUT7 | -
(No5) | 0.30391 prot_Q5TAX3 [extracellular] + pmet_HMR_7162 [cytosol] → Pi [cytosol] + RNA [cytosol] | several | - | TUT4 | -
(No6) | 0.0015432 prot_P24928 [extracellular] + 0.0015432 prot_Q9H6E5 [extracellular] + pmet_HMR_7162 [cytosol] → Pi [cytosol] + RNA [cytosol] | several | - | TUT1 and ENSG00000181222 | -
(No7) | 0.0015432 prot_Q9NVU0 [extracellular] + pmet_HMR_7162 [cytosol] → Pi [cytosol] + RNA [cytosol] | several | - | POLR3E | -
(No8) | 0.0015432 prot_Q9P1U0 [extracellular] + pmet_HMR_7162 [cytosol] → Pi [cytosol] + RNA [cytosol] | several | - | POLR1H | -
(No9) | 0.0015432 prot_Q9Y535 [extracellular] + 0.0015432 prot_O00411 [extracellular] + 0.0015432 prot_O14802 [extracellular] + 0.0015432 prot_O15160 [extracellular] + 0.0015432 prot_O15514 [extracellular] + 0.0015432 prot_O95602 [extracellular] + 0.0015432 prot_P05423 [extracellular] + 0.0015432 prot_P19387 [extracellular] + 0.0015432 prot_P19388 [extracellular] + 0.0015432 prot_P30876 [extracellular] + 0.0015432 prot_P36954 [extracellular] + 0.0015432 prot_P52434 [extracellular] + 0.0015432 prot_P52435 [extracellular] + 0.0015432 prot_P53803 [extracellular] + 0.0015432 prot_P61218 [extracellular] + 0.0015432 prot_P62487 [extracellular] + 0.0015432 prot_P62875 [extracellular] + 0.0015432 prot_Q9BUI4 [extracellular] + 0.0015432 prot_Q9GZS1 [extracellular] + 0.0015432 prot_Q9H1D9 [extracellular] + 0.0015432 prot_Q9H9Y6 [extracellular] + 0.0015432 prot_Q9NVV4 [extracellular] + 0.0015432 prot_Q9NW08 [extracellular] + 0.0015432 prot_Q9Y2Y1 [extracellular] + pmet_HMR_7162 [cytosol] → Pi [cytosol] + RNA [cytosol] | several | - | - | -
(No2) | pmet_HMR_7163 [cytosol] + 0.0010643 prot_Q8WXE1 [extracellular] → 0.3 dAMP [cytosol] + 0.2 dCMP [cytosol] + 0.2 dGMP [cytosol] + 0.3 dTMP [cytosol] | several | - | ENSG00000164053 | -
(No3) | pmet_HMR_7163 [cytosol] + 0.0010643 prot_Q9NSU2 [extracellular] → 0.3 dAMP [cytosol] + 0.2 dCMP [cytosol] + 0.2 dGMP [cytosol] + 0.3 dTMP [cytosol] | several | - | TREX1 | -
(No2) | pmet_HMR_7160 [cytosol] + 0.0067751 prot_P28340 [extracellular] + 0.0067751 prot_P49005 [extracellular] + 0.0067751 prot_Q15054 [extracellular] + 0.0067751 prot_Q9HCU8 [extracellular] → DNA [cytosol] + PPi [cytosol] | several | - | POLD1 and POLD3 and POLD2 and POLD4 | -
(No3) | pmet_HMR_7160 [cytosol] + 0.0067751 prot_P09884 [extracellular] + 0.0067751 prot_Q14181 [extracellular] → DNA [cytosol] + PPi [cytosol] | several | - | POLA2 and POLA1 | -
(No4) | pmet_HMR_7160 [cytosol] + 0.0067751 prot_Q9NR33 [extracellular] + 0.0067751 prot_Q9NRF9 [extracellular] + 0.0067751 prot_P28340 [extracellular] + 0.0067751 prot_P49005 [extracellular] + 0.0067751 prot_Q15054 [extracellular] + 0.0067751 prot_Q9HCU8 [extracellular] + 0.0067751 prot_P09884 [extracellular] + 0.0067751 prot_Q14181 [extracellular] + 0.0067751 prot_P56282 [extracellular] + 0.0067751 prot_Q07864 [extracellular] → DNA [cytosol] + PPi [cytosol] | several | - | POLA2 and POLD1 and POLD3 and POLE2 and POLA1 and POLD2 and POLE4 and POLE3 and POLD4 and POLE | -
(No5) | pmet_HMR_7160 [cytosol] + 0.0067751 prot_O60673 [extracellular] → DNA [cytosol] + PPi [cytosol] | several | - | REV3L | -
(No6) | pmet_HMR_7160 [cytosol] + 0.0067751 prot_O75417 [extracellular] → DNA [cytosol] + PPi [cytosol] | several | - | POLQ | -
(No7) | pmet_HMR_7160 [cytosol] + 0.0067751 prot_P06746 [extracellular] → DNA [cytosol] + PPi [cytosol] | several | - | POLB | -
(No8) | pmet_HMR_7160 [cytosol] + 0.0067751 prot_Q9UNA4 [extracellular] → DNA [cytosol] + PPi [cytosol] | several | - | POLI | -
(No9) | pmet_HMR_7160 [cytosol] + 0.0067751 prot_P40937 [extracellular] → DNA [cytosol] + PPi [cytosol] | several | - | RFC5 | -
(No10) | pmet_HMR_7160 [cytosol] + 0.0015432 prot_Q5XG87 [extracellular] → DNA [cytosol] + PPi [cytosol] | several | - | TENT4A | -
(No11) | pmet_HMR_7160 [cytosol] + 0.0067751 prot_Q9UBT6 [extracellular] → DNA [cytosol] + PPi [cytosol] | several | - | POLK | -
(No12) | pmet_HMR_7160 [cytosol] + 0.0067751 prot_Q9NP87 [extracellular] → DNA [cytosol] + PPi [cytosol] | several | - | POLM | -
(No13) | pmet_HMR_7160 [cytosol] + 0.0067751 prot_Q9BQG0 [extracellular] → DNA [cytosol] + PPi [cytosol] | several | - | MYBBP1A | -
(No14) | pmet_HMR_7160 [cytosol] + 0.0067751 prot_P54098 [extracellular] → DNA [cytosol] + PPi [cytosol] | several | - | POLG | -
(No15) | pmet_HMR_7160 [cytosol] + 0.0067751 prot_Q9UGP5 [extracellular] → DNA [cytosol] + PPi [cytosol] | several | - | POLL | -
(No16) | pmet_HMR_7160 [cytosol] + 0.0067751 prot_Q9Y253 [extracellular] → DNA [cytosol] + PPi [cytosol] | several | - | POLH | -
(No17) | pmet_HMR_7160 [cytosol] + 0.0067751 prot_Q9UHN1 [extracellular] → DNA [cytosol] + PPi [cytosol] | several | - | POLG2 | -
(No1) | 10-formyl-THF [cytosol] + GAR [cytosol] + 3.7037e-05 prot_P22102 [extracellular] → H+ [cytosol] + N-formyl-GAR [cytosol] + THF [cytosol] | several | - | GART | -
(arm) | AMP + H2O → pmet_HMR_7713 | lysosome | - | NT5C2 or NT5C3A or NT5C or NT5E or NT5C3B or NT5M | -
(No1) | 9.6117e-07 prot_P49902 [extracellular] + pmet_HMR_7713 [lysosome] → adenosine [lysosome] + Pi [lysosome] | several | - | NT5C2 | -
(No2) | 9.6117e-07 prot_Q9H0P0 [extracellular] + pmet_HMR_7713 [lysosome] → adenosine [lysosome] + Pi [lysosome] | several | - | NT5C3A | -
(No3) | 5.5556e-06 prot_Q8TCD5 [extracellular] + pmet_HMR_7713 [lysosome] → adenosine [lysosome] + Pi [lysosome] | several | - | NT5C | -
(No4) | 9.6117e-07 prot_P21589 [extracellular] + pmet_HMR_7713 [lysosome] → adenosine [lysosome] + Pi [lysosome] | several | - | NT5E | -
(No5) | 9.6117e-07 prot_Q969T7 [extracellular] + pmet_HMR_7713 [lysosome] → adenosine [lysosome] + Pi [lysosome] | several | - | NT5C3B | -
(No6) | 5.5556e-06 prot_Q9NPB1 [extracellular] + pmet_HMR_7713 [lysosome] → adenosine [lysosome] + Pi [lysosome] | several | - | NT5M | -
(arm) | H2O + UMP → pmet_HMR_7716 | lysosome | - | NT5C2 or NT5C3A or NT5C or NT5E or NT5C3B or NT5M | -
(No1) | 9.6117e-07 prot_P49902 [extracellular] + pmet_HMR_7716 [lysosome] → Pi [lysosome] + uridine [lysosome] | several | - | NT5C2 | -
(No2) | 9.6117e-07 prot_Q9H0P0 [extracellular] + pmet_HMR_7716 [lysosome] → Pi [lysosome] + uridine [lysosome] | several | - | NT5C3A | -
(No3) | 2.8607e-07 prot_Q8TCD5 [extracellular] + pmet_HMR_7716 [lysosome] → Pi [lysosome] + uridine [lysosome] | several | - | NT5C | -
(No4) | 9.6117e-07 prot_P21589 [extracellular] + pmet_HMR_7716 [lysosome] → Pi [lysosome] + uridine [lysosome] | several | - | NT5E | -
(No5) | 9.6117e-07 prot_Q969T7 [extracellular] + pmet_HMR_7716 [lysosome] → Pi [lysosome] + uridine [lysosome] | several | - | NT5C3B | -
(No6) | 2.8607e-07 prot_Q9NPB1 [extracellular] + pmet_HMR_7716 [lysosome] → Pi [lysosome] + uridine [lysosome] | several | - | NT5M | -
(arm) | CMP + H2O → pmet_HMR_7721 | lysosome | - | NT5C2 or NT5C3A or NT5C or NT5E or NT5C3B or NT5M | -
(No1) | 9.6117e-07 prot_P49902 [extracellular] + pmet_HMR_7721 [lysosome] → cytidine [lysosome] + Pi [lysosome] | several | - | NT5C2 | -
(No2) | 9.6117e-07 prot_Q9H0P0 [extracellular] + pmet_HMR_7721 [lysosome] → cytidine [lysosome] + Pi [lysosome] | several | - | NT5C3A | -
(No3) | 2.8607e-07 prot_Q8TCD5 [extracellular] + pmet_HMR_7721 [lysosome] → cytidine [lysosome] + Pi [lysosome] | several | - | NT5C | -
(No4) | 9.6117e-07 prot_P21589 [extracellular] + pmet_HMR_7721 [lysosome] → cytidine [lysosome] + Pi [lysosome] | several | - | NT5E | -
(No5) | 9.6117e-07 prot_Q969T7 [extracellular] + pmet_HMR_7721 [lysosome] → cytidine [lysosome] + Pi [lysosome] | several | - | NT5C3B | -
(No6) | 2.8607e-07 prot_Q9NPB1 [extracellular] + pmet_HMR_7721 [lysosome] → cytidine [lysosome] + Pi [lysosome] | several | - | NT5M | -
(arm) | dTMP + H2O → pmet_HMR_7725 | lysosome | - | NT5C2 or NT5C3A or NT5C or NT5E or NT5C3B or NT5M | -
(No1) | 9.6117e-07 prot_P49902 [extracellular] + pmet_HMR_7725 [lysosome] → Pi [lysosome] + thymidine [lysosome] | several | - | NT5C2 | -
(No2) | 9.6117e-07 prot_Q9H0P0 [extracellular] + pmet_HMR_7725 [lysosome] → Pi [lysosome] + thymidine [lysosome] | several | - | NT5C3A | -
(No3) | 4.5687e-05 prot_Q8TCD5 [extracellular] + pmet_HMR_7725 [lysosome] → Pi [lysosome] + thymidine [lysosome] | several | - | NT5C | -
(No4) | 9.6117e-07 prot_P21589 [extracellular] + pmet_HMR_7725 [lysosome] → Pi [lysosome] + thymidine [lysosome] | several | - | NT5E | -
(No5) | 9.6117e-07 prot_Q969T7 [extracellular] + pmet_HMR_7725 [lysosome] → Pi [lysosome] + thymidine [lysosome] | several | - | NT5C3B | -
(No6) | 4.5687e-05 prot_Q9NPB1 [extracellular] + pmet_HMR_7725 [lysosome] → Pi [lysosome] + thymidine [lysosome] | several | - | NT5M | -
(arm) | GMP + H2O → pmet_HMR_7728 | lysosome | - | NT5C2 or NT5C3A or NT5C or NT5E or NT5C3B or NT5M | -
(No1) | 9.6117e-07 prot_P49902 [extracellular] + pmet_HMR_7728 [lysosome] → guanosine [lysosome] + Pi [lysosome] | several | - | NT5C2 | -
(No2) | 9.6117e-07 prot_Q9H0P0 [extracellular] + pmet_HMR_7728 [lysosome] → guanosine [lysosome] + Pi [lysosome] | several | - | NT5C3A | -
(No3) | 2.8607e-07 prot_Q8TCD5 [extracellular] + pmet_HMR_7728 [lysosome] → guanosine [lysosome] + Pi [lysosome] | several | - | NT5C | -
(No4) | 9.6117e-07 prot_P21589 [extracellular] + pmet_HMR_7728 [lysosome] → guanosine [lysosome] + Pi [lysosome] | several | - | NT5E | -
(No5) | 9.6117e-07 prot_Q969T7 [extracellular] + pmet_HMR_7728 [lysosome] → guanosine [lysosome] + Pi [lysosome] | several | - | NT5C3B | -
(No6) | 2.8607e-07 prot_Q9NPB1 [extracellular] + pmet_HMR_7728 [lysosome] → guanosine [lysosome] + Pi [lysosome] | several | - | NT5M | -
(No1) | ADP [cytosol] + GDP [cytosol] + 3.5476e-07 prot_Q9Y6K8 [extracellular] → AMP [cytosol] + GTP [cytosol] | several | - | AK5 | -
(No1) | ADP [mitochondria] + GDP [mitochondria] + 2.3742e-06 prot_Q9UIJ7 [extracellular] → AMP [mitochondria] + GTP [mitochondria] | several | - | AK3 | -
(No1) | 2 UDP [cytosol] + 1.4775e-06 prot_P30085 [extracellular] → UMP [cytosol] + UTP [cytosol] | several | - | CMPK1 | -
(No1) | 2 UDP [nucleus] + 1.4775e-06 prot_P30085 [extracellular] → UMP [nucleus] + UTP [nucleus] | several | - | CMPK1 | -
(reversible) (No1) | CTP [nucleus] + UMP [nucleus] + 1.4775e-06 prot_P30085 [extracellular] → CDP [nucleus] + UDP [nucleus] | several | - | CMPK1 | -
(No1) | CDP [nucleus] + UDP [nucleus] + 1.4775e-06 prot_P30085 [extracellular] → CTP [nucleus] + UMP [nucleus] | several | - | CMPK1 | -
(arm) | ADP + CTP → pmet_HMR_7885 | nucleus | - | NME1-NME2 or NME1 or NME2 | -
(No1) | 1.213e-06 prot_P15531 [extracellular] + pmet_HMR_7885 [nucleus] → ATP [nucleus] + CDP [nucleus] | several | - | NME1 | -
(No1) | CDP [nucleus] + dGDP [nucleus] + 1.4775e-06 prot_P30085 [extracellular] → CMP [nucleus] + dGTP [nucleus] | several | - | CMPK1 | -
(arm) | ADP + dGTP → pmet_HMR_7888 | nucleus | - | NME1-NME2 or NME1 or NME2 | -
(No1) | 1.9841e-07 prot_P15531 [extracellular] + pmet_HMR_7888 [nucleus] → ATP [nucleus] + dGDP [nucleus] | several | - | NME1 | -
(No1) | dGDP [nucleus] + UDP [nucleus] + 1.4775e-06 prot_P30085 [extracellular] → dGTP [nucleus] + UMP [nucleus] | several | - | CMPK1 | -
(reversible) (No1) | dGTP [nucleus] + UMP [nucleus] + 1.4775e-06 prot_P30085 [extracellular] → dGDP [nucleus] + UDP [nucleus] | several | - | CMPK1 | -
(No1) | dCDP [nucleus] + dGDP [nucleus] + 1.4775e-06 prot_P30085 [extracellular] → dCMP [nucleus] + dGTP [nucleus] | several | - | CMPK1 | -
(No1) | ADP [nucleus] + dCMP [nucleus] + H+ [nucleus] + 8.5208e-05 prot_P27707 [extracellular] → ATP [nucleus] + deoxycytidine [nucleus] | several | - | DCK | -
(reversible) (No1) | ATP [nucleus] + deoxycytidine [nucleus] + 0.00069444 prot_P27707 [extracellular] → ADP [nucleus] + dCMP [nucleus] + H+ [nucleus] | several | - | DCK | -
(No1) | dCMP [nucleus] + H+ [nucleus] + UDP [nucleus] + 8.5208e-05 prot_P27707 [extracellular] → deoxycytidine [nucleus] + UTP [nucleus] | several | - | DCK | -
(reversible) (No1) | deoxycytidine [nucleus] + UTP [nucleus] + 0.0015518 prot_P27707 [extracellular] → dCMP [nucleus] + H+ [nucleus] + UDP [nucleus] | several | - | DCK | -
(reversible) (No1) | dCMP [nucleus] + dGTP [nucleus] + 3.8052e-06 prot_P30085 [extracellular] → dCDP [nucleus] + dGDP [nucleus] | several | - | CMPK1 | -
(No1) | dCDP [nucleus] + UDP [nucleus] + 1.4775e-06 prot_P30085 [extracellular] → dCTP [nucleus] + UMP [nucleus] | several | - | CMPK1 | -
(arm) | ADP + dCTP → pmet_HMR_7891 | nucleus | - | NME1-NME2 or NME1 or NME2 | -
(No1) | 1.9841e-07 prot_P15531 [extracellular] + pmet_HMR_7891 [nucleus] → ATP [nucleus] + dCDP [nucleus] | several | - | NME1 | -
(No1) | 2 dCDP [nucleus] + 1.4775e-06 prot_P30085 [extracellular] → dCMP [nucleus] + dCTP [nucleus] | several | - | CMPK1 | -
(reversible) (No1) | dCMP [nucleus] + dCTP [nucleus] + 3.8052e-06 prot_P30085 [extracellular] → 2 dCDP [nucleus] | several | - | CMPK1 | -
(No1) | dADP [nucleus] + dCDP [nucleus] + 1.4775e-06 prot_P30085 [extracellular] → dATP [nucleus] + dCMP [nucleus] | several | - | CMPK1 | -
(arm) | ADP + dATP → pmet_HMR_7892 | nucleus | - | NME1-NME2 or NME1 or NME2 | -
(No1) | 1.9841e-07 prot_P15531 [extracellular] + pmet_HMR_7892 [nucleus] → ATP [nucleus] + dADP [nucleus] | several | - | NME1 | -
(No1) | dADP [nucleus] + UDP [nucleus] + 1.4775e-06 prot_P30085 [extracellular] → dATP [nucleus] + UMP [nucleus] | several | - | CMPK1 | -
(reversible) (No1) | dATP [nucleus] + UMP [nucleus] + 1.4775e-06 prot_P30085 [extracellular] → dADP [nucleus] + UDP [nucleus] | several | - | CMPK1 | -
(No1) | CDP [nucleus] + dADP [nucleus] + 1.4775e-06 prot_P30085 [extracellular] → CMP [nucleus] + dATP [nucleus] | several | - | CMPK1 | -
(reversible) (No1) | dATP [nucleus] + dCMP [nucleus] + 3.8052e-06 prot_P30085 [extracellular] → dADP [nucleus] + dCDP [nucleus] | several | - | CMPK1 | -
(reversible) (arm) | ATP + dADP → pmet_HMR_7892_REV | nucleus | - | NME1-NME2 or NME1 or NME2 | -
(reversible) (No1) | 1.0522e-06 prot_P15531 [extracellular] + pmet_HMR_7892_REV [nucleus] → ADP [nucleus] + dATP [nucleus] | several | - | NME1 | -
(reversible) (No1) | CMP [nucleus] + dATP [nucleus] + 2.1368e-06 prot_P30085 [extracellular] → CDP [nucleus] + dADP [nucleus] | several | - | CMPK1 | -
(No1) | ADP [nucleus] + CDP [nucleus] + 1.4775e-06 prot_P30085 [extracellular] → ATP [nucleus] + CMP [nucleus] | several | - | CMPK1 | -
(No1) | CDP [nucleus] + dCDP [nucleus] + 1.4775e-06 prot_P30085 [extracellular] → CTP [nucleus] + dCMP [nucleus] | several | - | CMPK1 | -
(reversible) (No1) | CTP [nucleus] + dCMP [nucleus] + 3.8052e-06 prot_P30085 [extracellular] → CDP [nucleus] + dCDP [nucleus] | several | - | CMPK1 | -
(No1) | CDP [nucleus] + GDP [nucleus] + 7.3099e-06 prot_P30085 [extracellular] → CMP [nucleus] + GTP [nucleus] | several | - | CMPK1 | -
(No1) | 2 CDP [nucleus] + 1.4775e-06 prot_P30085 [extracellular] → CMP [nucleus] + CTP [nucleus] | several | - | CMPK1 | -
(reversible) (No1) | CMP [nucleus] + CTP [nucleus] + 2.1368e-06 prot_P30085 [extracellular] → 2 CDP [nucleus] | several | - | CMPK1 | -
(No1) | CDP [nucleus] + UDP [nucleus] + 1.4775e-06 prot_P30085 [extracellular] → CMP [nucleus] + UTP [nucleus] | several | - | CMPK1 | -
(arm) | ADP + UTP → pmet_HMR_7884 | nucleus | - | NME1-NME2 or NME1 or NME2 | -
(No1) | 1.9841e-07 prot_P15531 [extracellular] + pmet_HMR_7884 [nucleus] → ATP [nucleus] + UDP [nucleus] | several | - | NME1 | -
(No2) | 1.9841e-07 prot_P22392 [extracellular] + pmet_HMR_7884 [nucleus] → ATP [nucleus] + UDP [nucleus] | several | - | NME2 | -

Subsystem: Nucleotide metabolism